N-Glycan Degradation in an organism or community that the file does not name
Subsystem of Skeletal Muscle ['T1(81436)'] (ACabbia/tissueModels-distance), a genome-scale metabolic model of an organism or community that the file does not name. It holds 12 reactions and 11 genes.
The model file names no subsystems; reactions are grouped by the subsystem or pathway that their identifiers have in BiGG, VMH, KEGG or MetaCyc, so a group may be only a fragment of its pathway.

reaction | equation | compartment | EC | gene rule | PMID
FUCASEe: alpha-fucosidase, extracellular | water + PA6 -> L-fucose + de-Fuc form of PA6 | extracellular space | - | HGNC:4008 | -
FUCASEly: alpha-fucosidase, lysosomal | water + PA6 -> L-fucose + de-Fuc form of PA6 | lysosome | - | HGNC:4006 | -
GASNASEly: glycosylasparaginase, lysosomal | water + de-Fuc form of PA6 -> protein-linked asparagine residue (N-glycosylation site) + de-Fuc form of PA6 (w/o peptide linkage) | lysosome | - | HGNC:318 | -
ENGASEly: endo-beta-N-acetylglucosaminidase, lysosomal | water + de-Fuc form of PA6 (w/o peptide linkage) -> aldehydo-N-acetyl-D-glucosamine + de-Fuc, reducing GlcNAc removed form of PA6 (w/o peptide linkage) | lysosome | - | - | -
SIAASEly: sialidase, lysosomal | 2 water + de-Fuc, reducing GlcNAc removed form of PA6 (w/o peptide linkage) -> 2 N-acetylneuraminate + de-Fuc, reducing GlcNAc removed, de-Sia form of PA6 (w/o peptide linkage) | lysosome | - | HGNC:4122 and HGNC:4298 and HGNC:7758 and HGNC:9251 | -
GALASE1ly: beta-galactosidase, lysosomal | 2 water + de-Fuc, reducing GlcNAc removed, de-Sia form of PA6 (w/o peptide linkage) -> 2 D-galactose + de-Fuc, reducing GlcNAc removed, de-Sia, de-Gal form of PA6 (w/o peptide linkage) | lysosome | - | (HGNC:4122 and HGNC:4298 and HGNC:7758 and HGNC:9251) or (HGNC:4298 and HGNC:9251) | -
AHEXASEly: beta-N-acetylhexosaminidase, lysosomal | 2 water + de-Fuc, reducing GlcNAc removed, de-Sia, de-Gal form of PA6 (w/o peptide linkage) -> 2 aldehydo-N-acetyl-D-glucosamine + (alpha-D-mannosyl)2-beta-D-mannosyl-N-acetylglucosamine | lysosome | - | (HGNC:4878 and HGNC:4879) or HGNC:4878 or HGNC:4879 | -
A_MANASEly: alpha-mannosidase, lysosomal | 2 water + (alpha-D-mannosyl)2-beta-D-mannosyl-N-acetylglucosamine -> 2 D-mannose + beta-1,4-mannose-N-acetylglucosamine | lysosome | - | HGNC:6826 | -
B_MANNASEly: beta-mannosidase, lysosomal | water + beta-1,4-mannose-N-acetylglucosamine -> aldehydo-N-acetyl-D-glucosamine + D-mannose | lysosome | - | HGNC:6831 | -
GASNASE2ly: glycosylasparaginase, lysosomal | water + N-Acetyl-beta-D-glucosaminyl-1,2-alpha-D-mannosyl-1,3-(N-acetyl-beta-D-glucosaminyl-1,2-alpha-D-mannosyl-1,6)-(N-acetyl-beta-D-glucosaminyl-1,4)-beta-D-mannosyl-1,4-N-acetyl-beta-D-glucosaminyl-R -> protein-linked asparagine residue (N-glycosylation site) + n2m2nmasn (w/o peptide linkage) | lysosome | - | HGNC:318 | -
ENGASE2ly: endo-beta-N-acetylglucosaminidase, lysosomal | water + n2m2nmasn (w/o peptide linkage) -> aldehydo-N-acetyl-D-glucosamine + reducing GlcNAc removed form of n2m2nmasn (w/o peptide) | lysosome | - | - | -
AHEXASE2ly: beta-N-acetylhexosaminidase, lysosomal | 3 water + reducing GlcNAc removed form of n2m2nmasn (w/o peptide) -> 3 aldehydo-N-acetyl-D-glucosamine + (alpha-D-mannosyl)2-beta-D-mannosyl-N-acetylglucosamine | lysosome | - | (HGNC:4878 and HGNC:4879) or HGNC:4878 or HGNC:4879 | -

Genes: HGNC:6826, HGNC:4878, HGNC:4879, HGNC:6831, HGNC:4008, HGNC:4006, HGNC:4122, HGNC:4298, HGNC:7758, HGNC:9251, HGNC:318